One subsystem of AGORA2 Bacteroides vulgatus ERR2221273, a genome-scale metabolic model of Bacteroides vulgatus ERR2221273, version 2.01: 4 reactions and 2 genes.

1. Myo-inositol-1-phosphate isomerase, EC 5.5.1.4
   1D-myo-inositol 1-phosphate(2-) ⇌ D-Glucose 6-phosphate  (cytosol)
   Genes: ERR2221273.contigs.RAST.CDS.3135

2. Myo-Inositol 1-Phosphatase, EC 3.1.3.25
   H2O + 1D-myo-inositol 1-phosphate(2-) → myo-inositol + phosphate  (cytosol)
   Genes: ERR2221273.contigs.RAST.CDS.3448

3. Myo-Inositol 3-Phosphatase, EC 3.1.3.25
   H2O + 1D-myo-inositol 3-phosphate(2-) → myo-inositol + phosphate  (cytosol)
   Genes: ERR2221273.contigs.RAST.CDS.3448

4. Myo-Inositol 4-Phosphatase, EC 3.1.3.25
   H2O + 1D-myo-inositol 4-phosphate(2-) → myo-inositol + phosphate  (cytosol)
   Genes: ERR2221273.contigs.RAST.CDS.3448

Genes: ERR2221273.contigs.RAST.CDS.3135, ERR2221273.contigs.RAST.CDS.3448

Subsystem: Inositol phosphate metabolism